A KEGG organism pathway
Organism: Duncaniella sp. B8 (Prokaryotes > Bacteria > Bacteroidota > Duncaniella)
Derived from the reference map by orthology, which does not show that the pathway is active here.

Reaction sequence 1
(1) GTP => 2,5-Diamino-6-(5-phospho-D-ribosylamino)pyrimidin-4(3H)-one. GTP + 4 H2O <=> Formate + 2,5-Diamino-6-(5-phospho-D-ribosylamino)pyrimidin-4(3H)-one + 2 Orthophosphate (R00425, EC 3.5.4.25). Catalysed by 3,4-dihydroxy 2-butanone 4-phosphate synthase / GTP cyclohydrolase II: FDZ78_08735.
(2) 2,5-Diamino-6-(5-phospho-D-ribosylamino)pyrimidin-4(3H)-one => 5-Amino-6-(5'-phosphoribosylamino)uracil. 2,5-Diamino-6-(5-phospho-D-ribosylamino)pyrimidin-4(3H)-one + H2O <=> 5-Amino-6-(5'-phosphoribosylamino)uracil + Ammonia (R03459, EC 3.5.4.26). Catalysed by diaminohydroxyphosphoribosylaminopyrimidine deaminase / 5-amino-6-(5-phosphoribosylamino)uracil reductase: ribD (FDZ78_02035).
(3) 5-Amino-6-(5'-phosphoribosylamino)uracil => 5-Amino-6-(5'-phospho-D-ribitylamino)uracil. 5-Amino-6-(5'-phospho-D-ribitylamino)uracil + NADP+ <=> 5-Amino-6-(5'-phosphoribosylamino)uracil + NADPH + H+ (R03458, EC 1.1.1.193). Catalysed by diaminohydroxyphosphoribosylaminopyrimidine deaminase / 5-amino-6-(5-phosphoribosylamino)uracil reductase: ribD.
(4) 5-Amino-6-(5'-phospho-D-ribitylamino)uracil => 5-Amino-6-(1-D-ribitylamino)uracil. 5-Amino-6-(5'-phospho-D-ribitylamino)uracil + H2O <=> 5-Amino-6-(1-D-ribitylamino)uracil + Orthophosphate (R07280, EC 3.1.3.104). Catalysed by FMN hydrolase / 5-amino-6-(5-phospho-D-ribitylamino)uracil phosphatase: FDZ78_07270; 5-amino-6-(5-phospho-D-ribitylamino)uracil phosphatase: FDZ78_07885.
(5) New starting compound: D-Ribulose 5-phosphate => L-3,4-Dihydroxybutan-2-one 4-phosphate. D-Ribulose 5-phosphate <=> L-3,4-Dihydroxybutan-2-one 4-phosphate + Formate (R07281, EC 4.1.99.12). Catalysed by 3,4-dihydroxy 2-butanone 4-phosphate synthase / GTP cyclohydrolase II: FDZ78_08735.
(6) 5-Amino-6-(1-D-ribitylamino)uracil + L-3,4-Dihydroxybutan-2-one 4-phosphate => 6,7-Dimethyl-8-(D-ribityl)lumazine. 5-Amino-6-(1-D-ribitylamino)uracil + L-3,4-Dihydroxybutan-2-one 4-phosphate <=> 6,7-Dimethyl-8-(D-ribityl)lumazine + 2 H2O + Orthophosphate (R04457, EC 2.5.1.78). Catalysed by 6,7-dimethyl-8-ribityllumazine synthase: FDZ78_06825.
(7) 6,7-Dimethyl-8-(D-ribityl)lumazine => Riboflavin. 2 6,7-Dimethyl-8-(D-ribityl)lumazine <=> Riboflavin + 5-Amino-6-(1-D-ribitylamino)uracil (R00066, EC 2.5.1.9). Catalysed by riboflavin synthase: FDZ78_06305.
(8) Riboflavin => FMN. ATP + Riboflavin <=> ADP + FMN (R00549, EC 2.7.1.26). Catalysed by riboflavin kinase / FMN adenylyltransferase: ribF (FDZ78_07085).
(9) FMN => FAD. ATP + FMN <=> Diphosphate + FAD (R00161, EC 2.7.7.2). Catalysed by riboflavin kinase / FMN adenylyltransferase: ribF.

Reaction sequence 2 (genes listed for only part of it)
(1) GTP => Formamidopyrimidine nucleoside triphosphate. GTP + H2O <=> Formamidopyrimidine nucleoside triphosphate (R00428, EC 3.5.4.16). Catalysed by GTP cyclohydrolase IA: folE (FDZ78_13875).
(2) Formamidopyrimidine nucleoside triphosphate => 2,5-Diaminopyrimidine nucleoside triphosphate. Formamidopyrimidine nucleoside triphosphate + H2O <=> 2,5-Diaminopyrimidine nucleoside triphosphate + Formate (R05046, EC 3.5.4.16). Catalysed by GTP cyclohydrolase IA: folE.
(3) 2,5-Diaminopyrimidine nucleoside triphosphate <=> 2,5-Diamino-6-(5'-triphosphoryl-3',4'-trihydroxy-2'-oxopentyl)-amino-4-oxopyrimidine (R05048, EC 3.5.4.16). Catalysed by GTP cyclohydrolase IA: folE.
(4) 2,5-Diamino-6-(5'-triphosphoryl-3',4'-trihydroxy-2'-oxopentyl)-amino-4-oxopyrimidine => 7,8-Dihydroneopterin 3'-triphosphate. 7,8-Dihydroneopterin 3'-triphosphate + H2O <=> 2,5-Diamino-6-(5'-triphosphoryl-3',4'-trihydroxy-2'-oxopentyl)-amino-4-oxopyrimidine (R04639, EC 3.5.4.16). Catalysed by GTP cyclohydrolase IA: folE.
(5) 7,8-Dihydroneopterin 3'-triphosphate => Dihydroneopterin phosphate. Reaction R04638. No gene is listed for this step.
(6) Dihydroneopterin phosphate => 7,8-Dihydroneopterin. Reaction R04621. No gene is listed for this step.
* Alternative to steps 5-6: 7,8-Dihydroneopterin 3'-triphosphate => 7,8-Dihydroneopterin. 7,8-Dihydroneopterin 3'-triphosphate + 3 H2O <=> 7,8-Dihydroneopterin + 3 Orthophosphate (R04620, EC 3.1.3.1). Catalysed by alkaline phosphatase: FDZ78_06940.
(7) 7,8-Dihydroneopterin => 6-(Hydroxymethyl)-7,8-dihydropterin. 7,8-Dihydroneopterin <=> Glycolaldehyde + 6-(Hydroxymethyl)-7,8-dihydropterin (R03504, EC 4.1.2.25). Catalysed by 7,8-dihydroneopterin aldolase/epimerase/oxygenase: folB (FDZ78_14310).
(8) 6-(Hydroxymethyl)-7,8-dihydropterin => 6-Hydroxymethyl-7,8-dihydropterin diphosphate. ATP + 6-(Hydroxymethyl)-7,8-dihydropterin <=> AMP + 6-Hydroxymethyl-7,8-dihydropterin diphosphate (R03503, EC 2.7.6.3). Catalysed by 2-amino-4-hydroxy-6-hydroxymethyldihydropteridine diphosphokinase: folK (FDZ78_06025), FDZ78_11890.
(9) From the product of step 7: 6-(Hydroxymethyl)-7,8-dihydropterin => Dihydropteroate. 6-(Hydroxymethyl)-7,8-dihydropterin + 4-Aminobenzoate <=> Dihydropteroate + H2O (R03066, EC 2.5.1.15). Catalysed by dihydropteroate synthase: folP (FDZ78_13915).
(10) From the product of step 8: 6-Hydroxymethyl-7,8-dihydropterin diphosphate => Dihydropteroate. 6-Hydroxymethyl-7,8-dihydropterin diphosphate + 4-Aminobenzoate <=> Diphosphate + Dihydropteroate (R03067, EC 2.5.1.15). Catalysed by dihydropteroate synthase: folP.
(11) Dihydropteroate => Dihydrofolate. ATP + Dihydropteroate + L-Glutamate <=> ADP + Orthophosphate + Dihydrofolate (R02237, EC 6.3.2.12, 6.3.2.17). Catalysed by dihydrofolate synthase / folylpolyglutamate synthase: FDZ78_00980.
(12) Dihydrofolate <=> Tetrahydrofolate. Tetrahydrofolate + NAD+ <=> Dihydrofolate + NADH + H+ (R00936, EC 1.5.1.3). Catalysed by dihydrofolate reductase: FDZ78_11840. Alternatively: Tetrahydrofolate + NADP+ <=> Dihydrofolate + NADPH + H+ (R00939, EC 1.5.1.3). Catalysed by dihydrofolate reductase: FDZ78_11840.

Reaction sequence 3
(1) L-Glutamine => Carbamoyl phosphate. 2 ATP + L-Glutamine + HCO3- + H2O <=> 2 ADP + Orthophosphate + L-Glutamate + Carbamoyl phosphate (R00575, EC 6.3.5.5). Catalysed by carbamoyl-phosphate synthase large subunit: FDZ78_02065, carB (FDZ78_09735); carbamoyl-phosphate synthase small subunit: carA (FDZ78_09730).
(2) Carbamoyl phosphate => N-Carbamoyl-L-aspartate. Carbamoyl phosphate + L-Aspartate <=> Orthophosphate + N-Carbamoyl-L-aspartate (R01397, EC 2.1.3.2). Catalysed by aspartate carbamoyltransferase catalytic subunit: pyrB (FDZ78_02205); aspartate carbamoyltransferase regulatory subunit: FDZ78_02210.
(3) N-Carbamoyl-L-aspartate => (S)-Dihydroorotate. (S)-Dihydroorotate + H2O <=> N-Carbamoyl-L-aspartate (R01993, EC 3.5.2.3). Catalysed by dihydroorotase: FDZ78_05950.
(4) (S)-Dihydroorotate => Orotate. (S)-Dihydroorotate + NAD+ <=> Orotate + H+ + NADH (R01869, EC 1.3.1.14). Catalysed by dihydroorotate dehydrogenase electron transfer subunit: FDZ78_13275; dihydroorotate dehydrogenase (NAD+) catalytic subunit: FDZ78_13270.
(5) Orotate + 5-Phospho-alpha-D-ribose 1-diphosphate => Orotidine 5'-phosphate. Orotidine 5'-phosphate + Diphosphate <=> Orotate + 5-Phospho-alpha-D-ribose 1-diphosphate (R01870, EC 2.4.2.10). Catalysed by orotate phosphoribosyltransferase: FDZ78_07880.
(6) Orotidine 5'-phosphate => UMP. Orotidine 5'-phosphate <=> UMP + CO2 (R00965, EC 4.1.1.23). Catalysed by orotidine-5'-phosphate decarboxylase: pyrF (FDZ78_10130).

Reaction sequence 4
(1) UMP <=> UDP. ATP + UMP <=> ADP + UDP (R00158, EC 2.7.4.22). Catalysed by uridylate kinase: FDZ78_06885.
(2) UDP <=> UTP. ATP + UDP <=> ADP + UTP (R00156, EC 2.7.4.6). Catalysed by nucleoside-diphosphate kinase: FDZ78_05970.
(3) UTP => CTP. ATP + UTP + Ammonia <=> ADP + Orthophosphate + CTP (R00571, EC 6.3.4.2). Catalysed by CTP synthase: FDZ78_07075. Alternatively: ATP + UTP + L-Glutamine + H2O <=> ADP + Orthophosphate + CTP + L-Glutamate (R00573, EC 6.3.4.2). Catalysed by CTP synthase: FDZ78_07075.
(4) CTP <=> CDP. ATP + CDP <=> ADP + CTP (R00570, EC 2.7.4.6). Catalysed by nucleoside-diphosphate kinase: FDZ78_05970.

Reaction sequence 5
(1) L-Aspartate => Iminoaspartate. L-Aspartate + Oxygen <=> Iminoaspartate + Hydrogen peroxide (R00481, EC 1.4.3.16). Catalysed by L-aspartate oxidase: nadB (FDZ78_07945).
(2) Iminoaspartate => Quinolinate. Quinolinate + 2 H2O + Orthophosphate <=> Iminoaspartate + Glycerone phosphate (R04292, EC 2.5.1.72). Catalysed by quinolinate synthase: nadA (FDZ78_06905).
(3) Quinolinate => Nicotinate D-ribonucleotide. Nicotinate D-ribonucleotide + Diphosphate + CO2 <=> Quinolinate + 5-Phospho-alpha-D-ribose 1-diphosphate (R03348, EC 2.4.2.19). Catalysed by nicotinate-nucleotide pyrophosphorylase (carboxylating): nadC (FDZ78_13560).
(4) Nicotinate D-ribonucleotide => Deamino-NAD+. ATP + Nicotinate D-ribonucleotide <=> Diphosphate + Deamino-NAD+ (R03005, EC 2.7.7.18). Catalysed by nicotinate-nucleotide adenylyltransferase: FDZ78_11265.
(5) Deamino-NAD+ => NAD+. ATP + Deamino-NAD+ + L-Glutamine + H2O <=> AMP + Diphosphate + NAD+ + L-Glutamate (R00257, EC 6.3.5.1). Catalysed by NAD+ synthase (glutamine-hydrolysing): FDZ78_11975.

Reaction sequence 6
(1) Pantothenate => D-4'-Phosphopantothenate. ATP + Pantothenate <=> ADP + D-4'-Phosphopantothenate (R03018, EC 2.7.1.33). Catalysed by type III pantothenate kinase: FDZ78_05815.
(2) D-4'-Phosphopantothenate => (R)-4'-Phosphopantothenoyl-L-cysteine. CTP + D-4'-Phosphopantothenate + L-Cysteine <=> CMP + Diphosphate + (R)-4'-Phosphopantothenoyl-L-cysteine (R04231, EC 6.3.2.5). Catalysed by phosphopantothenoylcysteine decarboxylase / phosphopantothenate---cysteine ligase: coaBC (FDZ78_11225).
(3) (R)-4'-Phosphopantothenoyl-L-cysteine => Pantetheine 4'-phosphate. (R)-4'-Phosphopantothenoyl-L-cysteine <=> Pantetheine 4'-phosphate + CO2 (R03269, EC 4.1.1.36). Catalysed by phosphopantothenoylcysteine decarboxylase / phosphopantothenate---cysteine ligase: coaBC.
(4) Pantetheine 4'-phosphate => Dephospho-CoA. ATP + Pantetheine 4'-phosphate <=> Diphosphate + Dephospho-CoA (R03035, EC 2.7.7.3). Catalysed by pantetheine-phosphate adenylyltransferase: coaD (FDZ78_05385).
(5) Dephospho-CoA => CoA. ATP + Dephospho-CoA <=> ADP + CoA (R00130, EC 2.7.1.24). Catalysed by dephospho-CoA kinase: coaE (FDZ78_11310).

Reaction sequence 7
(1) Pimeloyl-[acyl-carrier protein] => 8-Amino-7-oxononanoate. Pimeloyl-[acyl-carrier protein] + L-Alanine <=> 8-Amino-7-oxononanoate + Acyl-carrier protein + CO2 (R10124, EC 2.3.1.47). Catalysed by 8-amino-7-oxononanoate synthase: FDZ78_07710, FDZ78_10255.
(2) New starting compound: Pimeloyl-CoA => 8-Amino-7-oxononanoate. Pimeloyl-CoA + L-Alanine <=> 8-Amino-7-oxononanoate + CoA + CO2 (R03210, EC 2.3.1.47). Catalysed by 8-amino-7-oxononanoate synthase: FDZ78_07710, FDZ78_10255.
(3) 8-Amino-7-oxononanoate => 7,8-Diaminononanoate. S-Adenosyl-L-methionine + 8-Amino-7-oxononanoate <=> S-Adenosyl-4-methylthio-2-oxobutanoate + 7,8-Diaminononanoate (R03231, EC 2.6.1.62). Catalysed by adenosylmethionine---8-amino-7-oxononanoate aminotransferase: bioA (FDZ78_07705).
(4) 7,8-Diaminononanoate => Dethiobiotin. ATP + 7,8-Diaminononanoate + CO2 <=> ADP + Orthophosphate + Dethiobiotin (R03182, EC 6.3.3.3). Catalysed by dethiobiotin synthetase: bioD (FDZ78_07720).
(5) Dethiobiotin => Biotin. Dethiobiotin + Sulfur donor + 2 S-Adenosyl-L-methionine + 2 e- + 2 H+ <=> Biotin + 2 L-Methionine + 2 5'-Deoxyadenosine (R01078, EC 2.8.1.6). Catalysed by biotin synthase: bioB (FDZ78_06415).

Reaction sequence 8
(1) IMP => N6-(1,2-Dicarboxyethyl)-AMP. GTP + IMP + L-Aspartate <=> GDP + Orthophosphate + N6-(1,2-Dicarboxyethyl)-AMP (R01135, EC 6.3.4.4). Catalysed by adenylosuccinate synthase: FDZ78_12720.
(2) N6-(1,2-Dicarboxyethyl)-AMP => AMP. N6-(1,2-Dicarboxyethyl)-AMP <=> Fumarate + AMP (R01083, EC 4.3.2.2). Catalysed by adenylosuccinate lyase: purB (FDZ78_10295).
(3) AMP => ADP. ATP + AMP <=> 2 ADP (R00127, EC 2.7.4.3). Catalysed by adenylate kinase: FDZ78_07340.
(4) ADP => ATP. ATP + NDP <=> ADP + Nucleoside triphosphate (R00331, EC 2.7.4.6). Catalysed by nucleoside-diphosphate kinase: FDZ78_05970.

Reaction sequence 9 (genes listed for only part of it)
(1) Malonyl-[acyl-carrier protein] => Malonyl-[acp] methyl ester. S-Adenosyl-L-methionine + Malonyl-[acyl-carrier protein] <=> S-Adenosyl-L-homocysteine + Malonyl-[acp] methyl ester (R09543, EC 2.1.1.197). Catalysed by malonyl-CoA O-methyltransferase: FDZ78_07715.
(2) Malonyl-[acp] methyl ester => 3-Ketoglutaryl-[acp] methyl ester. Malonyl-[acp] methyl ester + Malonyl-[acyl-carrier protein] <=> 3-Ketoglutaryl-[acp] methyl ester + CO2 + Acyl-carrier protein (R10115, EC 2.3.1.179). Catalysed by 3-oxoacyl-[acyl-carrier-protein] synthase II: fabF (FDZ78_04550).
(3) 3-Ketoglutaryl-[acp] methyl ester => 3-Hydroxyglutaryl-[acp] methyl ester. 3-Ketoglutaryl-[acp] methyl ester + NADPH + H+ <=> 3-Hydroxyglutaryl-[acp] methyl ester + NADP+ (R10116, EC 1.1.1.100). Catalysed by 3-oxoacyl-[acyl-carrier protein] reductase: fabG (FDZ78_13765).
(4) 3-Hydroxyglutaryl-[acp] methyl ester => Enoylglutaryl-[acp] methyl ester. Reaction R10117. No gene is listed for this step.
(5) Enoylglutaryl-[acp] methyl ester => Glutaryl-[acp] methyl ester. Enoylglutaryl-[acp] methyl ester + NADPH + H+ <=> Glutaryl-[acp] methyl ester + NADP+ (R10118, EC 1.3.1.10). Catalysed by enoyl-[acyl-carrier protein] reductase I: FDZ78_01880.
(6) Glutaryl-[acp] methyl ester => 3-Ketopimeloyl-[acp] methyl ester. Glutaryl-[acp] methyl ester + Malonyl-[acyl-carrier protein] <=> 3-Ketopimeloyl-[acp] methyl ester + CO2 + Acyl-carrier protein (R10119, EC 2.3.1.179). Catalysed by 3-oxoacyl-[acyl-carrier-protein] synthase II: fabF.
(7) 3-Ketopimeloyl-[acp] methyl ester => 3-Hydroxypimeloyl-[acp] methyl ester. 3-Ketopimeloyl-[acp] methyl ester + NADPH + H+ <=> 3-Hydroxypimeloyl-[acp] methyl ester + NADP+ (R10120, EC 1.1.1.100). Catalysed by 3-oxoacyl-[acyl-carrier protein] reductase: fabG.
(8) 3-Hydroxypimeloyl-[acp] methyl ester => Enoylpimeloyl-[acp] methyl ester. Reaction R10121. No gene is listed for this step.
(9) Enoylpimeloyl-[acp] methyl ester => Pimeloyl-[acyl-carrier protein] methyl ester. Enoylpimeloyl-[acp] methyl ester + NADPH + H+ <=> Pimeloyl-[acyl-carrier protein] methyl ester + NADP+ (R10122, EC 1.3.1.10). Catalysed by enoyl-[acyl-carrier protein] reductase I: FDZ78_01880.
(10) Pimeloyl-[acyl-carrier protein] methyl ester => Pimeloyl-[acyl-carrier protein]. Reaction R09725. No gene is listed for this step.

Reaction sequence 10 (genes listed for only part of it)
(1) Sulfur-carrier protein => Adenylyl-[sulfur-carrier protein]. Reaction R07459. No gene is listed for this step.
(2) Adenylyl-[sulfur-carrier protein] => Thiocarboxy-[sulfur-carrier protein]. Reaction R07461. No gene is listed for this step.
(3) New starting compound: L-Tyrosine => Iminoglycine. L-Tyrosine + S-Adenosyl-L-methionine + Reduced acceptor <=> Iminoglycine + 4-Cresol + 5'-Deoxyadenosine + L-Methionine + Acceptor (R10246, EC 4.1.99.19). Catalysed by 2-iminoacetate synthase: thiH (FDZ78_01980).
(4) 1-Deoxy-D-xylulose 5-phosphate + Iminoglycine + Thiocarboxy-[sulfur-carrier protein] => 2-[(2R,5Z)-2-Carboxy-4-methylthiazol-5(2H)-ylidene]ethyl phosphate. 1-Deoxy-D-xylulose 5-phosphate + Iminoglycine + Thiocarboxy-[sulfur-carrier protein] <=> 2-[(2R,5Z)-2-Carboxy-4-methylthiazol-5(2H)-ylidene]ethyl phosphate + Sulfur-carrier protein + 2 H2O (R10247, EC 2.8.1.10). Catalysed by thiazole synthase: FDZ78_01955.
(5) 2-[(2R,5Z)-2-Carboxy-4-methylthiazol-5(2H)-ylidene]ethyl phosphate => 2-(2-Carboxy-4-methylthiazol-5-yl)ethyl phosphate. Reaction R09977. No gene is listed for this step.
(6) New starting compound: Aminoimidazole ribotide => 4-Amino-2-methyl-5-(phosphooxymethyl)pyrimidine. Aminoimidazole ribotide + S-Adenosyl-L-methionine <=> 4-Amino-2-methyl-5-(phosphooxymethyl)pyrimidine + 5'-Deoxyadenosine + L-Methionine + Formate + CO (R03472, EC 4.1.99.17). Catalysed by phosphomethylpyrimidine synthase: thiC (FDZ78_01960).
(7) 4-Amino-2-methyl-5-(phosphooxymethyl)pyrimidine => 4-Amino-5-hydroxymethyl-2-methylpyrimidine diphosphate. ATP + 4-Amino-2-methyl-5-(phosphooxymethyl)pyrimidine <=> ADP + 4-Amino-5-hydroxymethyl-2-methylpyrimidine diphosphate (R04509, EC 2.7.4.7). Catalysed by hydroxymethylpyrimidine/phosphomethylpyrimidine kinase: thiD (FDZ78_01935).
(8) 4-Amino-5-hydroxymethyl-2-methylpyrimidine diphosphate + 2-(2-Carboxy-4-methylthiazol-5-yl)ethyl phosphate => Thiamin monophosphate. 4-Amino-5-hydroxymethyl-2-methylpyrimidine diphosphate + 2-(2-Carboxy-4-methylthiazol-5-yl)ethyl phosphate <=> Thiamin monophosphate + Diphosphate + CO2 (R10712, EC 2.5.1.3). Catalysed by thiamine-phosphate pyrophosphorylase: FDZ78_01945, FDZ78_01950.
(9) Thiamin monophosphate => Thiamin diphosphate. ATP + Thiamin monophosphate <=> ADP + Thiamin diphosphate (R00617, EC 2.7.4.16). Catalysed by thiamine-monophosphate kinase: thiL (FDZ78_08785).

Reaction sequence 11 (genes listed for only part of it)
(1) Chorismate <=> Isochorismate. Reaction R01717. No gene is listed for this step.
(2) Isochorismate => 2-Succinyl-5-enolpyruvyl-6-hydroxy-3-cyclohexene-1-carboxylate. Isochorismate + 2-Oxoglutarate <=> 2-Succinyl-5-enolpyruvyl-6-hydroxy-3-cyclohexene-1-carboxylate + CO2 (R08165, EC 2.2.1.9). Catalysed by 2-succinyl-5-enolpyruvyl-6-hydroxy-3-cyclohexene-1-carboxylate synthase: menD (FDZ78_05130), menD (FDZ78_14055).
(3) 2-Succinyl-5-enolpyruvyl-6-hydroxy-3-cyclohexene-1-carboxylate => (1R,6R)-6-Hydroxy-2-succinylcyclohexa-2,4-diene-1-carboxylate. Reaction R08166. No gene is listed for this step.
(4) (1R,6R)-6-Hydroxy-2-succinylcyclohexa-2,4-diene-1-carboxylate => 2-Succinylbenzoate. Reaction R04031. No gene is listed for this step.
(5) 2-Succinylbenzoate => 2-Succinylbenzoyl-CoA. ATP + 2-Succinylbenzoate + CoA <=> AMP + Diphosphate + 2-Succinylbenzoyl-CoA (R04030, EC 6.2.1.26). Catalysed by o-succinylbenzoate---CoA ligase: FDZ78_11070.
(6) 2-Succinylbenzoyl-CoA => 1,4-Dihydroxy-2-naphthoyl-CoA. 2-Succinylbenzoyl-CoA <=> 1,4-Dihydroxy-2-naphthoyl-CoA + H2O (R07263, EC 4.1.3.36). Catalysed by naphthoate synthase: menB (FDZ78_11080).
(7) 1,4-Dihydroxy-2-naphthoyl-CoA => 1,4-Dihydroxy-2-naphthoate. Reaction R07262. No gene is listed for this step.
(8) 1,4-Dihydroxy-2-naphthoate + all-trans-Polyprenyl diphosphate => Demethylmenaquinol. all-trans-Polyprenyl diphosphate + 1,4-Dihydroxy-2-naphthoate <=> Demethylmenaquinol + Diphosphate + CO2 (R10757, EC 2.5.1.74). Catalysed by 1,4-dihydroxy-2-naphthoate polyprenyltransferase: menA (FDZ78_05800).
(9) Demethylmenaquinol => Menaquinol. Demethylmenaquinol + S-Adenosyl-L-methionine <=> Menaquinol + S-Adenosyl-L-homocysteine (R09736, EC 2.1.1.163). Catalysed by demethylmenaquinone methyltransferase / 2-methoxy-6-polyprenyl-1,4-benzoquinol methylase: ubiE (FDZ78_06745).

Reaction sequence 12 (genes listed for only part of it)
(1) L-Valine <=> 3-Methyl-2-oxobutanoic acid. L-Valine + 2-Oxoglutarate <=> 3-Methyl-2-oxobutanoic acid + L-Glutamate (R01214, EC 2.6.1.42). Catalysed by branched-chain amino acid aminotransferase: FDZ78_04260.
(2) 3-Methyl-2-oxobutanoic acid => 2-Dehydropantoate. 5,10-Methylenetetrahydrofolate + 3-Methyl-2-oxobutanoic acid + H2O <=> Tetrahydrofolate + 2-Dehydropantoate (R01226, EC 2.1.2.11). Catalysed by 3-methyl-2-oxobutanoate hydroxymethyltransferase: panB (FDZ78_07155).
(3) 2-Dehydropantoate => (R)-Pantoate. Reaction R02472. No gene is listed for this step.
(4) New starting compound: L-Aspartate => beta-Alanine. L-Aspartate <=> beta-Alanine + CO2 (R00489, EC 4.1.1.11). Catalysed by aspartate 1-decarboxylase: FDZ78_01360.
(5) (R)-Pantoate + beta-Alanine => Pantothenate. ATP + (R)-Pantoate + beta-Alanine <=> AMP + Diphosphate + Pantothenate (R02473, EC 6.3.2.1). Catalysed by pantoate--beta-alanine ligase: FDZ78_01365.

Reaction sequence 13 (genes listed for only part of it)
(1) Tetrahydrofolate => 5,10-Methylenetetrahydrofolate. 5,10-Methylenetetrahydrofolate + Glycine + H2O <=> Tetrahydrofolate + L-Serine (R00945, EC 2.1.2.1). Catalysed by glycine hydroxymethyltransferase: FDZ78_02220.
(2) 5,10-Methylenetetrahydrofolate <=> 5,10-Methenyltetrahydrofolate. 5,10-Methylenetetrahydrofolate + NADP+ <=> 5,10-Methenyltetrahydrofolate + NADPH (R01220, EC 1.5.1.5). Catalysed by methylenetetrahydrofolate dehydrogenase (NADP+) / methenyltetrahydrofolate cyclohydrolase: folD (FDZ78_01350).
(3) 5,10-Methenyltetrahydrofolate <=> 10-Formyltetrahydrofolate. 5,10-Methenyltetrahydrofolate + H2O <=> 10-Formyltetrahydrofolate + H+ (R01655, EC 3.5.4.9). Catalysed by methylenetetrahydrofolate dehydrogenase (NADP+) / methenyltetrahydrofolate cyclohydrolase: folD.
(4) 10-Formyltetrahydrofolate => Tetrahydrofolate. Reaction R00943. No gene is listed for this step.

Further reactions
* Hydrogenobyrinate a,c diamide => Cob(II)yrinate a,c diamide. Hydrogenobyrinate a,c diamide + Cobalt ion + ATP + H2O <=> Cob(II)yrinate a,c diamide + Orthophosphate + ADP + H+ (R05227, EC 6.6.1.2). Catalysed by cobaltochelatase CobN: FDZ78_03335.
* L-Glutamate => L-Glutamyl-tRNA(Glu). tRNA(Glu) + L-Glutamate + ATP <=> L-Glutamyl-tRNA(Glu) + Diphosphate + AMP (R05578, EC 6.1.1.17). Catalysed by glutamyl-tRNA synthetase: FDZ78_07975, gluQ (FDZ78_09800).
* Hydroxymethylbilane => Uroporphyrinogen III. Hydroxymethylbilane <=> Uroporphyrinogen III + H2O (R03165, EC 4.2.1.75). Catalysed by uroporphyrinogen-III synthase: FDZ78_06380.
* 2-Methoxy-6-all-trans-polyprenyl-1,4-benzoquinol => 5-Methoxy-2-methyl-3-(all-trans-polyprenyl)benzene-1,4-diol. S-Adenosyl-L-methionine + 2-Methoxy-6-all-trans-polyprenyl-1,4-benzoquinol <=> S-Adenosyl-L-homocysteine + 5-Methoxy-2-methyl-3-(all-trans-polyprenyl)benzene-1,4-diol (R09737, EC 2.1.1.201). Catalysed by demethylmenaquinone methyltransferase / 2-methoxy-6-polyprenyl-1,4-benzoquinol methylase: ubiE.
* Cob(II)yrinate a,c diamide => Adenosyl cobyrinate a,c diamide. 2 ATP + 2 Cob(II)yrinate a,c diamide + [Reduced NADPH---hemoprotein reductase] <=> 2 Triphosphate + 2 Adenosyl cobyrinate a,c diamide + [Oxidized NADPH---hemoprotein reductase] (R12184, EC 2.5.1.17). Catalysed by cob(I)alamin adenosyltransferase: FDZ78_06315.
* D-Fructose 6-phosphate => D-Mannose 6-phosphate. D-Mannose 6-phosphate <=> D-Fructose 6-phosphate (R00772, EC 5.3.1.8). Catalysed by mannose-6-phosphate isomerase: FDZ78_07480.
* GDP-mannose <=> GDP-L-galactose (R00889, EC 5.1.3.18). Catalysed by GDP-D-mannose 3', 5'-epimerase: FDZ78_05715.
* UDP-glucose => UDP-glucuronate. UDP-glucose + H2O + 2 NAD+ <=> UDP-glucuronate + 2 NADH + 2 H+ (R00286, EC 1.1.1.22). Catalysed by UDPglucose 6-dehydrogenase: FDZ78_02345, FDZ78_05145, FDZ78_13060.
* 4-Phospho-D-erythronate <=> 2-Oxo-3-hydroxy-4-phosphobutanoate. 4-Phospho-D-erythronate + NAD+ <=> 2-Oxo-3-hydroxy-4-phosphobutanoate + NADH + H+ (R04210, EC 1.1.1.290). Catalysed by erythronate-4-phosphate dehydrogenase: FDZ78_04825.
* 2-Oxo-3-hydroxy-4-phosphobutanoate <=> O-Phospho-4-hydroxy-L-threonine. O-Phospho-4-hydroxy-L-threonine + 2-Oxoglutarate <=> 2-Oxo-3-hydroxy-4-phosphobutanoate + L-Glutamate (R05085, EC 2.6.1.52). Catalysed by phosphoserine aminotransferase: serC (FDZ78_08230).
* 3-Amino-2-oxopropyl phosphate => Pyridoxine phosphate. 3-Amino-2-oxopropyl phosphate + 1-Deoxy-D-xylulose 5-phosphate <=> Pyridoxine phosphate + Orthophosphate + 2 H2O (R05838, EC 2.6.99.2). Catalysed by pyridoxine 5-phosphate synthase: FDZ78_09595.
* Thiamin monophosphate => Thiamine. Thiamin monophosphate + H2O <=> Thiamine + Orthophosphate (R02135, EC 3.1.3.1). Catalysed by alkaline phosphatase: FDZ78_06940.
* 8-Amino-7-(carboxyamino)nonanoate => Dethiobiotin. 8-Amino-7-(carboxyamino)nonanoate + ATP <=> Dethiobiotin + ADP + Orthophosphate (R12934, EC 6.3.3.3). Catalysed by dethiobiotin synthetase: bioD.
* Chorismate => 4-Amino-4-deoxychorismate. Chorismate + L-Glutamine <=> 4-Amino-4-deoxychorismate + L-Glutamate (R01716, EC 2.6.1.85). Catalysed by para-aminobenzoate synthetase component II: FDZ78_11855; para-aminobenzoate synthetase component I: FDZ78_11850.
* 4-Amino-4-deoxychorismate => 4-Aminobenzoate. 4-Amino-4-deoxychorismate <=> 4-Aminobenzoate + Pyruvate (R05553, EC 4.1.3.38). Catalysed by 4-amino-4-deoxychorismate lyase: FDZ78_11845.
* GTP => 7,8-Dihydroneopterin 3'-triphosphate. GTP + H2O <=> 7,8-Dihydroneopterin 3'-triphosphate + Formate (R00424, EC 3.5.4.16). Catalysed by GTP cyclohydrolase IA: folE.
* 7,8-Dihydroneopterin 3'-triphosphate => 6-Pyruvoyltetrahydropterin. 7,8-Dihydroneopterin 3'-triphosphate <=> 6-Pyruvoyltetrahydropterin + Triphosphate (R04286, EC 4.2.3.12). Catalysed by 6-pyruvoyltetrahydropterin/6-carboxytetrahydropterin synthase: FDZ78_08925.
* 4-Methyl-5-(2-phosphooxyethyl)thiazole + 4-Amino-5-hydroxymethyl-2-methylpyrimidine diphosphate => Thiamin monophosphate. 4-Amino-5-hydroxymethyl-2-methylpyrimidine diphosphate + 4-Methyl-5-(2-phosphooxyethyl)thiazole <=> Diphosphate + Thiamin monophosphate (R03223, EC 2.5.1.3). Catalysed by thiamine-phosphate pyrophosphorylase: FDZ78_01945, FDZ78_01950.
* NAD+ => NADP+. ATP + NAD+ <=> ADP + NADP+ (R00104, EC 2.7.1.23). Catalysed by NAD+ kinase: FDZ78_09585.
* Dihydrofolate <=> Folate. Dihydrofolate + NAD+ <=> Folate + NADH + H+ (R02235, EC 1.5.1.3). Catalysed by dihydrofolate reductase: FDZ78_11840.
* Folate => Tetrahydrofolate. Tetrahydrofolate + 2 NAD+ <=> Folate + 2 NADH + 2 H+ (R00937, EC 1.5.1.3). Catalysed by dihydrofolate reductase: FDZ78_11840.
* Tetrahydrofolate <=> THF-L-glutamate. ATP + Tetrahydrofolate + L-Glutamate <=> ADP + Orthophosphate + THF-L-glutamate (R00942, EC 6.3.2.17). Catalysed by dihydrofolate synthase / folylpolyglutamate synthase: FDZ78_00980.
* Folate => Tetrahydrofolate. Tetrahydrofolate + 2 NADP+ <=> Folate + 2 NADPH + 2 H+ (R00940, EC 1.5.1.3). Catalysed by dihydrofolate reductase: FDZ78_11840.
* Dihydrofolate <=> Folate. Dihydrofolate + NADP+ <=> Folate + NADPH + H+ (R02236, EC 1.5.1.3). Catalysed by dihydrofolate reductase: FDZ78_11840.
* 4-Amino-5-hydroxymethyl-2-methylpyrimidine => 4-Amino-2-methyl-5-(phosphooxymethyl)pyrimidine. ATP + 4-Amino-5-hydroxymethyl-2-methylpyrimidine <=> ADP + 4-Amino-2-methyl-5-(phosphooxymethyl)pyrimidine (R03471, EC 2.7.1.49). Catalysed by hydroxymethylpyrimidine/phosphomethylpyrimidine kinase: thiD.
* Enzyme N6-(dihydrolipoyl)lysine <=> Enzyme N6-(lipoyl)lysine. Enzyme N6-(dihydrolipoyl)lysine + NAD+ <=> Enzyme N6-(lipoyl)lysine + NADH + H+ (R07618, EC 1.8.1.4). Catalysed by dihydrolipoyl dehydrogenase: lpdA (FDZ78_14065).
* L-Methionine => S-Adenosyl-L-methionine. Orthophosphate + Diphosphate + S-Adenosyl-L-methionine <=> ATP + L-Methionine + H2O (R00177, EC 2.5.1.6). Catalysed by S-adenosylmethionine synthetase: FDZ78_09840.
* Nicotinate => Nicotinate D-ribonucleotide. Nicotinate D-ribonucleotide + Diphosphate + ADP + Orthophosphate <=> Nicotinate + 5-Phospho-alpha-D-ribose 1-diphosphate + ATP + H2O + H+ (R01724, EC 6.3.4.21). Catalysed by nicotinate phosphoribosyltransferase: pncB (FDZ78_05990).
* Cob(I)alamin => Cobamide coenzyme. ATP + Cob(I)alamin <=> Triphosphate + Cobamide coenzyme (R01492, EC 2.5.1.17). Catalysed by cob(I)alamin adenosyltransferase: FDZ78_06315.
* Octanoic acid => [Lipoyl-carrier protein E2]-N6-octanoyl-L-lysine. ATP + Octanoic acid + Lipoyl-carrier protein E2 <=> [Lipoyl-carrier protein E2]-N6-octanoyl-L-lysine + AMP + Diphosphate (R12429, EC 6.3.1.20). Catalysed by lipoate---protein ligase: FDZ78_14090.
* 7,8-Dihydrobiopterin => Tetrahydrobiopterin. Tetrahydrobiopterin + NADP+ <=> 7,8-Dihydrobiopterin + NADPH + H+ (R11765, EC 1.5.1.3). Catalysed by dihydrofolate reductase: FDZ78_11840.
* THF-polyglutamate <=> THF-polyglutamate. ATP + THF-polyglutamate(n) + L-Glutamate <=> ADP + Orthophosphate + THF-polyglutamate(n+1) (R04241, EC 6.3.2.17). Catalysed by dihydrofolate synthase / folylpolyglutamate synthase: FDZ78_00980.

Name of this pathway: Biosynthesis of cofactors - Duncaniella sp. B8
KEGG pathway dun01240
Class: Pathway map

Modules complete in this genome
* Riboflavin biosynthesis, plants and bacteria, GTP => riboflavin/FMN/FAD (M00125)
* Tetrahydrofolate biosynthesis, GTP => THF (M00126)
* Adenine ribonucleotide biosynthesis, IMP => ADP,ATP (M00049)
* De novo pyrimidine biosynthesis, glutamine (+ PRPP) => UMP (M00051)
* Pyrimidine ribonucleotide biosynthesis, UMP => UDP/UTP,CDP/CTP (M00052)
* NAD biosynthesis, aspartate => quinolinate => NAD (M00115)
* Coenzyme A biosynthesis, pantothenate => CoA (M00120)
* Biotin biosynthesis, pimeloyl-ACP/CoA => biotin (M00123)
